AGORA 1.03 Streptococcus equinus ATCC 9812: Methionine and cysteine metabolism
Organism: Streptococcus equinus ATCC 9812
19 reactions and 17 genes.

1. O-acetylhomoserine (thiol)-lyase (AHSERL2), EC 2.5.1.49
   O-Acetyl-L-homoserine + Hydrogen sulfide → acetate + H+ + L-homocysteine  (cytosol)
   Genes: 525379.3.peg.151

2. O-Acetyl-L-homoserine acetate-lyase (AHSERL3)
   O-Acetyl-L-homoserine + Reduced thioredoxin + thiosulfate(2-) ⇌ acetate + H+ + L-homocysteine + Sulfite + Oxidized thioredoxin  (cytosol)
   Genes: 525379.3.peg.151

3. cysteine synthase (Thiosulfate) (CYSS3r)
   O-Acetyl-L-serine + Reduced thioredoxin + thiosulfate(2-) ⇌ acetate + L-cysteine + H+ + Sulfite + Oxidized thioredoxin  (cytosol)
   Genes: 525379.3.peg.1415

4. O-Acetyl-L-homoserine succinate-lyase (adding cysteine) (METB1), EC 2.5.1.48
   O-Acetyl-L-homoserine + L-cysteine → acetate + L-cystathionine + H+  (cytosol)
   Genes: 525379.3.peg.645

5. cystathionine b-lyase (CYSTL), EC 4.4.1.8
   L-cystathionine + H2O → L-homocysteine + Ammonium + pyruvate  (cytosol)
   Genes: 525379.3.peg.1169

6. homocysteine S-methyltransferase (HCYSMT), EC 2.1.1, 2.1.1.10
   S-Adenosyl-L-methionine + L-homocysteine → S-Adenosyl-L-homocysteine + H+ + L-methionine  (cytosol)
   Genes: 525379.3.peg.214

7. Methyltransferase (5MTHCYST)
   5 Methyltetrahydropteroyltri L glutamate + S-Adenosyl-L-homocysteine + H+ ⇌ S-Adenosyl-L-methionine + Tetrahydropteroyltri L glutamate  (cytosol)
   Genes: 525379.3.peg.1163 or 525379.3.peg.295

8. S-adenosylhomocysteine nucleosidase reversible (AHCYSNS_r), EC 3.2.2.9
   S-Adenosyl-L-homocysteine + H2O ⇌ Adenine + S-Ribosyl-L-homocysteine  (cytosol)
   Genes: 525379.3.peg.448 or 525379.3.peg.607

9. S-ribosylhomocysteine cleavage enzyme (RHCCE), EC 4.4.1.21
   S-Ribosyl-L-homocysteine → 4,5-dihydroxy-2,3-pentanedione + L-homocysteine  (cytosol)
   Genes: 525379.3.peg.1429

10. 5 methyltetrahydropteroyltriglutamate homocysteine S methyltransferase (MTHPTGHM)
   5 Methyltetrahydropteroyltri L glutamate + L-homocysteine → L-methionine + Tetrahydropteroyltri L glutamate  (cytosol)
   Genes: 525379.3.peg.295

11. Methionine Adenosyltransferase (METAT), EC 2.5.1.6
   ATP + H2O + L-methionine → S-Adenosyl-L-methionine + phosphate + Diphosphate  (cytosol)
   Genes: 525379.3.peg.1125

12. O-succinylhomoserine lyase reversible (SHSL1r)
   L-cysteine + O-Succinyl-L-homoserine ⇌ L-cystathionine + H+ + Succinate  (cytosol)
   Genes: 525379.3.peg.645

13. O-succinylhomoserine lyase (elimination), reversible (SHSL4r), EC 2.5.1.48, 4.2.99.9, 4.3.1
   H2O + O-Succinyl-L-homoserine ⇌ 2-Oxobutanoate + H+ + Ammonium + Succinate  (cytosol)
   Genes: 525379.3.peg.645

14. homoserine O-succinyltransferase (HSST), EC 2.3.1.46
   L-homoserine + Succinyl-CoA → CoA + O-Succinyl-L-homoserine  (cytosol)
   Genes: 525379.3.peg.1175

15. O-succinylhomoserine lyase (H2S), irreversible (SHSL2), EC 2.5.1.-, 2.5.1.48
   Hydrogen sulfide + O-Succinyl-L-homoserine → H+ + L-homocysteine + Succinate  (cytosol)
   Genes: 525379.3.peg.645

16. Serine acetyltransferase (EC 2.3.1.30) (SERATi)
   Acetyl-CoA + L-serine → O-Acetyl-L-serine + CoA  (cytosol)
   Genes: 525379.3.peg.1580 or 525379.3.peg.881

17. cysteine synthase (CYSS), EC 2.5.1.47, 2.5.1.65
   O-Acetyl-L-serine + Hydrogen sulfide → acetate + L-cysteine + H+  (cytosol)
   Genes: 525379.3.peg.1415

18. 2-keto-4-methylthiobutyrate transamination (UNK3), EC 2.6.1.5, 2.6.1.57
   2-keto-4-methylthiobutyrate + L-glutamate(1-) → 2-Oxoglutarate + L-methionine  (cytosol)
   Genes: 525379.3.peg.1081

19. L-Serine Ammonia-Lyase Ec:4.3.1.17 (r0060)
   L-serine → Ammonium + pyruvate  (cytosol)
   Genes: 525379.3.peg.976 and 525379.3.peg.977

Genes: 525379.3.peg.1163, 525379.3.peg.295, 525379.3.peg.448, 525379.3.peg.607, 525379.3.peg.151, 525379.3.peg.1415, 525379.3.peg.1169, 525379.3.peg.214, 525379.3.peg.1175, 525379.3.peg.1125, 525379.3.peg.645, 525379.3.peg.1429, 525379.3.peg.1580, 525379.3.peg.881, 525379.3.peg.1081, 525379.3.peg.976, 525379.3.peg.977